Pathway: Alanine, aspartate and glutamate metabolism - Achromobacter sp. HNDS-1
KEGG pathway achh00250
Organism: Achromobacter sp. HNDS-1 (Prokaryotes > Bacteria > Betaproteobacteria > Achromobacter)
The steps and any description are KEGG's general ones. This genome's genes are matched to them by orthology.
Only part of this genome's gene assignments is listed here.
Class: Metabolism > Amino acid metabolism

Reactions
  4-Aminobutanoate <=> Succinate semialdehyde. 4-Aminobutanoate + 2-Oxoglutarate <=> Succinate semialdehyde + L-Glutamate (R01648, EC 2.6.1.19). Catalysed by 4-aminobutyrate aminotransferase: gabT (ABFG95_05225).
  L-Glutamate <=> Ammonia + 2-Oxoglutarate. L-Glutamate + NADP+ + H2O <=> 2-Oxoglutarate + Ammonia + NADPH + H+ (R00248, EC 1.4.1.13, 1.4.1.4). Catalysed by glutamate dehydrogenase (NADP+): gdhA (ABFG95_13430); glutamate synthase (NADPH) large chain: ABFG95_15950.
  L-Glutamine + 2-Oxoglutarate => L-Glutamate. 2 L-Glutamate + NADP+ <=> L-Glutamine + 2-Oxoglutarate + NADPH + H+ (R00114, EC 1.4.1.13). Catalysed by glutamate synthase (NADPH) large chain: ABFG95_15950.
  L-Glutamine => Ammonia + L-Glutamate. L-Glutamine + H2O <=> L-Glutamate + Ammonia (R00256, EC 6.3.5.5). Catalysed by carbamoyl-phosphate synthase large subunit: carB (ABFG95_08410); carbamoyl-phosphate synthase small subunit: carA (ABFG95_08415).
  L-Glutamine => Carbamoyl phosphate. 2 ATP + L-Glutamine + HCO3- + H2O <=> 2 ADP + Orthophosphate + L-Glutamate + Carbamoyl phosphate (R00575, EC 6.3.5.5). Catalysed by carbamoyl-phosphate synthase large subunit: carB; carbamoyl-phosphate synthase small subunit: carA.
  L-Glutamine => D-Glucosamine 6-phosphate. L-Glutamine + D-Fructose 6-phosphate <=> L-Glutamate + D-Glucosamine 6-phosphate (R00768, EC 2.6.1.16). Catalysed by glutamine---fructose-6-phosphate transaminase (isomerizing): glmS (ABFG95_16085).
  L-Glutamine => 5-Phosphoribosylamine. 5-Phosphoribosylamine + Diphosphate + L-Glutamate <=> L-Glutamine + 5-Phospho-alpha-D-ribose 1-diphosphate + H2O (R01072, EC 2.4.2.14). Catalysed by amidophosphoribosyltransferase: purF (ABFG95_26650).
  (S)-1-Pyrroline-5-carboxylate <=> L-Glutamate. (S)-1-Pyrroline-5-carboxylate + NAD+ + 2 H2O <=> L-Glutamate + NADH + H+ (R00707, EC 1.2.1.88). Catalysed by RHH-type transcriptional regulator, proline utilization regulon repressor / proline dehydrogenase / delta 1-pyrroline-5-carboxylate dehydrogenase: putA (ABFG95_03500).
  (S)-1-Pyrroline-5-carboxylate <=> L-Glutamate. (S)-1-Pyrroline-5-carboxylate + NADP+ + 2 H2O <=> L-Glutamate + NADPH + H+ (R00708, EC 1.2.1.88). Catalysed by RHH-type transcriptional regulator, proline utilization regulon repressor / proline dehydrogenase / delta 1-pyrroline-5-carboxylate dehydrogenase: putA.
  L-Aspartate => Oxaloacetate. L-Aspartate + H2O + Oxygen <=> Oxaloacetate + Ammonia + Hydrogen peroxide (R00357, EC 1.4.3.16). Catalysed by L-aspartate oxidase: nadB (ABFG95_16140).
  L-Asparagine => L-Aspartate. L-Asparagine + H2O <=> L-Aspartate + Ammonia (R00485, EC 3.5.1.1). Catalysed by L-asparaginase: ABFG95_14705; L-asparaginase / beta-aspartyl-peptidase: ABFG95_21615.
  L-Aspartate <=> L-Asparagine. ATP + L-Aspartate + L-Glutamine + H2O <=> AMP + Diphosphate + L-Asparagine + L-Glutamate (R00578, EC 6.3.5.4). Catalysed by asparagine synthase (glutamine-hydrolysing): asnB (ABFG95_11095), asnB (ABFG95_14055).
  N6-(1,2-Dicarboxyethyl)-AMP => Fumarate. N6-(1,2-Dicarboxyethyl)-AMP <=> Fumarate + AMP (R01083, EC 4.3.2.2). Catalysed by adenylosuccinate lyase: purB (ABFG95_23100).
  L-Aspartate => N-(L-Arginino)succinate. ATP + L-Citrulline + L-Aspartate <=> AMP + Diphosphate + N-(L-Arginino)succinate (R01954, EC 6.3.4.5). Catalysed by argininosuccinate synthase: argG (ABFG95_23410).
